Pentose phosphate pathway in an organism or community that the file does not name
Subsystem of SRR9275361.asm1 (Gibbons-Lab/2021_microbiome_course_data), a genome-scale metabolic model of an organism or community that the file does not name. It holds 14 reactions and 12 genes.
The model file names no subsystems; reactions are grouped by the subsystem or pathway that their identifiers have in BiGG, VMH, KEGG or MetaCyc, so a group may be only a fragment of its pathway.

- Sedoheptulose 1,7-bisphosphate <-> Dihydroxyacetone phosphate + D-Erythrose 4-phosphate in the cytosol. Sedoheptulose 1,7-bisphosphate D-glyceraldehyde-3-phosphate-lyase (EC 4.1.2.13), encoded by k141_86_2.
- Glyceraldehyde 3-phosphate + Sedoheptulose 7-phosphate <-> D-Erythrose 4-phosphate + D-Fructose 6-phosphate in the cytosol. Transaldolase (EC 2.2.1.2), encoded by k141_16_64.
- D-Erythrose 4-phosphate + D-Xylulose 5-phosphate <-> D-Fructose 6-phosphate + Glyceraldehyde 3-phosphate in the cytosol. Transketolase (EC 2.2.1.1), encoded by k141_16_63.
- Alpha-D-Ribose 5-phosphate + D-Xylulose 5-phosphate <-> Glyceraldehyde 3-phosphate + Sedoheptulose 7-phosphate in the cytosol. Transketolase (EC 2.2.1.1), encoded by k141_16_63.
- D-Glucose 6-phosphate + NADP+ <-> 6-phospho-D-glucono-1,5-lactone + H+ + NADPH in the cytosol. Glucose 6-phosphate dehydrogenase (EC 1.1.1.363, 1.1.1.49), encoded by k141_82_4.
- 6-phospho-D-glucono-1,5-lactone + H2O -> 6-Phospho-D-gluconate + H+ in the cytosol. 6-phosphogluconolactonase (EC 3.1.1.31), encoded by k141_71_20 or k141_82_2 or k141_82_4.
- 6-Phospho-D-gluconate -> 2-Dehydro-3-deoxy-D-gluconate 6-phosphate + H2O in the cytosol. 6-phosphogluconate dehydratase (EC 4.2.1.12), encoded by k141_43_45.
- 2-Dehydro-3-deoxy-D-gluconate 6-phosphate -> Glyceraldehyde 3-phosphate + Pyruvate in the cytosol. 2-dehydro-3-deoxy-phosphogluconate aldolase (EC 4.1.2.14, 4.1.2.55), no gene assigned.
- 6-Phospho-D-gluconate + NADP+ -> CO2 + NADPH + D-Ribulose 5-phosphate in the cytosol. Phosphogluconate dehydrogenase (EC 1.1.1.351, 1.1.1.44), encoded by k141_45_25.
- D-Ribulose 5-phosphate <-> D-Xylulose 5-phosphate in the cytosol. Ribulose 5-phosphate 3-epimerase (EC 5.1.3.1), encoded by k141_67_48.
- Phosphate + D-Xylulose 5-phosphate -> Acetyl phosphate + Glyceraldehyde 3-phosphate + H2O in the cytosol. Phosphoketolase (xylulose-5-phosphate utilizing), encoded by k141_35_88.
- Alpha-D-Ribose 5-phosphate <-> D-Ribulose 5-phosphate in the cytosol. Ribose-5-phosphate isomerase (EC 5.3.1.6), encoded by k141_0_13.
- D-Glucose 6-phosphate <-> Beta D glucose 6 phosphate in the cytosol. Glucose 6 phosphate isomerase (EC 5.1.3.15, 5.3.1.9), encoded by k141_75_95.
- Beta D glucose 6 phosphate + NADP+ -> 6-phospho-D-glucono-1,5-lactone + H+ + NADPH in the cytosol. Beta-D-Glucose-6-phosphate NADP+ 1-oxoreductase (EC 1.1.1.363, 1.1.1.49), encoded by k141_82_4.